Central Metabolism in Acetoanaerobium sticklandii DSM 519
Subsystem of EMBL GEMs Acetoanaerobium sticklandii DSM 519, a genome-scale metabolic model of Acetoanaerobium sticklandii DSM 519. It holds 5 reactions and 9 genes.
The model file names no subsystems; reactions are grouped by the subsystem or pathway that their identifiers have in BiGG, VMH, KEGG or MetaCyc, so a group may be only a fragment of its pathway.

1. Isobutyryl-CoA mutase (IBTMr), EC 5.4.99.13
   Butanoyl-CoA <-> Isobutyryl-CoA  (cytosol)
   Genes: WP_013361156.1 and WP_013361157.1

2. Inositol 2-dehydrogenase (INS2D), EC 1.1.1.18
   Myo-Inositol + NAD+ -> H+ + NADH + 2-Inosose  (cytosol)
   Genes: WP_013362544.1

3. 2-ketoglutarate ferredoxin oxidoreductase (OOR2r)
   2-Oxoglutarate + CoA + Ferredoxin (oxidized form 4:2) -> CO2 + H+ + Succinyl-CoA + Ferredoxin (reduced form 4:2)  (cytosol)
   Genes: WP_013361684.1 and WP_013361686.1 and WP_013361687.1 and WP_041487148.1

4. 3-oxoacid CoA-transferase (Succinyl-CoA: acetoacetate) (OCOAT1), EC 2.8.3.5
   Acetoacetate + Succinyl-CoA -> Acetoacetyl-CoA + Succinate  (cytosol)
   Genes: WP_013361337.1

5. Pyruvate,phosphate dikinase. (PPDK), EC 2.7.9.1
   ATP + Phosphate + Pyruvate -> AMP + H+ + Phosphoenolpyruvate + Diphosphate  (cytosol)
   Genes: WP_013361980.1